# Metabolic pathways - Crateriforma conspicua (part 6 of 7)
KEGG pathway ccop01100
Organism: Crateriforma conspicua (Prokaryotes > Bacteria > Planctomycetota > Crateriforma)
The steps and any description are KEGG's general ones. This genome's genes are matched to them by orthology.

[Further reactions]
- D-Alanine <=> D-Alanyl-D-alanine. ATP + 2 D-Alanine <=> ADP + Orthophosphate + D-Alanyl-D-alanine (R01150, EC 6.3.2.4). Catalysed by D-alanine-D-alanine ligase: Mal65_20910.
- 3-Sulfinylpyruvate <=> 3-Sulfino-L-alanine. 3-Sulfino-L-alanine + 2-Oxoglutarate <=> 3-Sulfinylpyruvate + L-Glutamate (R02619, EC 2.6.1.1). Catalysed by aspartate aminotransferase: Mal65_26450.
- L-Cysteine + [Enzyme]-cysteine <=> [Enzyme]-S-sulfanylcysteine. [Enzyme]-cysteine + L-Cysteine <=> [Enzyme]-S-sulfanylcysteine + L-Alanine (R07460, EC 2.8.1.7). Catalysed by cysteine desulfurase: iscS_1 (Mal65_22480), iscS_2 (Mal65_39860), nifS (Mal65_54930).
- Mercaptopyruvate <=> L-Cysteine. L-Cysteine + 2-Oxoglutarate <=> Mercaptopyruvate + Glutamate (R00896, EC 2.6.1.1). Catalysed by aspartate aminotransferase: Mal65_26450.
- Phosphoenolpyruvate <=> Pyruvate. Nucleoside triphosphate + Pyruvate <=> NDP + Phosphoenolpyruvate (R02320, EC 2.7.1.40). Catalysed by pyruvate kinase: pyk_1, pyk_2.
- Oxaloacetate <=> L-Aspartate. L-Aspartate + H2O + Oxygen <=> Oxaloacetate + Ammonia + Hydrogen peroxide (R00357, EC 1.4.3.16). Catalysed by L-aspartate oxidase: nadB.
- Oxaloacetate <=> Pyruvate. Oxaloacetate + 2 Sodium cation <=> Pyruvate + CO2 + 2 Sodium cation (R12212, EC 7.2.4.2). Catalysed by carboxybiotin decarboxylase: gcdB (Mal65_39270).
- Glycine <=> N,N-Dimethylglycine. 2 S-Adenosyl-L-methionine + Glycine <=> 2 S-Adenosyl-L-homocysteine + N,N-Dimethylglycine (R10060, EC 2.1.1.156). Catalysed by glycine/sarcosine N-methyltransferase: Mal65_48980.
- Glyoxylate <=> Glycolate. Glycolate + NAD+ <=> Glyoxylate + NADH + H+ (R00717, EC 1.1.1.29). Catalysed by glycerate dehydrogenase: hprA_2.
- 2-Oxoglutarate <=> Succinyl-CoA. 2-Oxoglutarate + CoA + NAD+ <=> Succinyl-CoA + CO2 + NADH + H+ (R08549, EC 1.2.1.105). Catalysed by 2-oxoglutarate dehydrogenase E1 component: sucA; dihydrolipoyl dehydrogenase: lpdA, lpd; 2-oxoglutarate dehydrogenase E2 component (dihydrolipoamide succinyltransferase): sucB.
- D-Glutamate <=> D-Glutamine. D-Glutamine + H2O <=> D-Glutamate + Ammonia (R01579, EC 3.5.1.2). Catalysed by phosphoribosylformylglycinamidine synthase subunit PurQ / glutaminase: purQ.
- (S)-Methylmalonate semialdehyde <=> Methylmalonate. (S)-Methylmalonate semialdehyde + NAD+ + H2O <=> Methylmalonate + NADH + H+ (R03869, EC 1.2.1.3). Catalysed by aldehyde dehydrogenase (NAD+): puuC, feaB.
- D-Phenylalanine <=> Phenylpyruvate. D-Phenylalanine + H2O + Quinone <=> Phenylpyruvate + Ammonia + Hydroquinone (R01374, EC 1.4.5.1). Catalysed by D-amino-acid dehydrogenase: dadA (Mal65_25690).
- L-Phenylalanine <=> 2-Phenylacetamide. L-Phenylalanine + Oxygen <=> 2-Phenylacetamide + CO2 (R00698, EC 1.11.1.21). Catalysed by catalase-peroxidase: katG (Mal65_15260).
- Mandelonitrile <=> Prunasin. Prunasin + H2O <=> Mandelonitrile + D-Glucose (R02558, EC 3.2.1.21). Catalysed by beta-glucosidase: bglX (Mal65_26020).
- Prunasin <=> Amygdalin. Prunasin + D-Glucose <=> Amygdalin + H2O (R02985, EC 3.2.1.21). Catalysed by beta-glucosidase: bglX.
- Isoquercitrin <=> Rutin. Rutin + H2O <=> Isoquercitrin + beta-L-Rhamnose (R13063, EC 3.2.1.40). Catalysed by alpha-L-rhamnosidase: Mal65_00610, xynZ_3 (Mal65_52260).
- Quercetin <=> Isoquercitrin. Isoquercitrin + H2O <=> Quercetin + beta-D-Glucose (R13065, EC 3.2.1.21). Catalysed by beta-glucosidase: bglX.
- 4-Hydroxy-3-methoxy-benzaldehyde <=> Vanillate. 4-Hydroxy-3-methoxy-benzaldehyde + NAD+ + H2O <=> Vanillate + NADH + H+ (R05699, EC 1.2.1.67). Catalysed by vanillin dehydrogenase: yfmT (Mal65_05390).
- 4-Coumaryl alcohol <=> p-Hydroxyphenyl lignin (R04007, EC 1.11.1.21). Catalysed by catalase-peroxidase: katG.
- Coniferyl alcohol <=> Guaiacyl lignin (R02596, EC 1.11.1.21). Catalysed by catalase-peroxidase: katG.
- Sinapyl alcohol <=> Syringyl lignin (R03919, EC 1.11.1.21). Catalysed by catalase-peroxidase: katG.
- Itaconate <=> Itaconyl-CoA. ATP + Itaconate + CoA <=> ADP + Orthophosphate + Itaconyl-CoA (R02404, EC 6.2.1.5). Catalysed by succinyl-CoA synthetase alpha subunit: sucD_2; succinyl-CoA synthetase beta subunit: sucC.
- D-Fructose 6-phosphate <=> D-Fructose 1,6-bisphosphate. Diphosphate + D-Fructose 6-phosphate <=> Orthophosphate + D-Fructose 1,6-bisphosphate (R00764, EC 2.7.1.90). Catalysed by diphosphate-dependent phosphofructokinase: pfp_1 (Mal65_23750); ATP-dependent phosphofructokinase / diphosphate-dependent phosphofructokinase: pfkA1, pfp_2.
- D-Ribulose 5-phosphate <=> D-Ribulose. ATP + D-Ribulose <=> ADP + D-Ribulose 5-phosphate (R01526, EC 2.7.1.16). Catalysed by L-ribulokinase: araB (Mal65_04550).
- Guanosine 3'-diphosphate 5'-triphosphate <=> Guanosine 3',5'-bis(diphosphate). Guanosine 3'-diphosphate 5'-triphosphate + H2O <=> Guanosine 3',5'-bis(diphosphate) + Orthophosphate (R03409, EC 3.6.1.11, 3.6.1.40). Catalysed by exopolyphosphatase / guanosine-5'-triphosphate,3'-diphosphate pyrophosphatase: ppx (Mal65_41830).
- GDP <=> GTP. GTP + Pyruvate <=> GDP + Phosphoenolpyruvate (R00430, EC 2.7.1.40). Catalysed by pyruvate kinase: pyk_1, pyk_2.
- GTP <=> 3',5'-Cyclic GMP. GTP <=> 3',5'-Cyclic GMP + Diphosphate (R00434, EC 4.6.1.1). Catalysed by adenylate cyclase: cyaA_2 (Mal65_42370); adenylate cyclase, class 2: Mal65_53520.
- Guanine <=> GMP. GMP + Diphosphate <=> Guanine + 5-Phospho-alpha-D-ribose 1-diphosphate (R01229, EC 2.4.2.8). Catalysed by hypoxanthine phosphoribosyltransferase: hpt (Mal65_31800).
- Xanthine <=> Xanthosine 5'-phosphate. Xanthosine 5'-phosphate + Diphosphate <=> Xanthine + 5-Phospho-alpha-D-ribose 1-diphosphate (R02142, EC 2.4.2.8). Catalysed by hypoxanthine phosphoribosyltransferase: hpt.
- Xanthosine 5'-phosphate <=> Xanthosine. Xanthosine 5'-phosphate + H2O <=> Xanthosine + Orthophosphate (R02719, EC 3.1.3.5). Catalysed by 5'/3'-nucleotidase: surE.
- Xanthosine <=> Xanthine. Xanthosine + Orthophosphate <=> Xanthine + alpha-D-Ribose 1-phosphate (R02297, EC 2.4.2.1). Catalysed by purine-nucleoside phosphorylase: punA_1, punA_2.
- dGTP <=> dGMP. dGTP + H2O <=> dGMP + Diphosphate (R01855, EC 3.6.1.-). Catalysed by XTP/dITP diphosphohydrolase: Mal65_12400.
- dGTP <=> Deoxyguanosine. dGTP + H2O <=> Deoxyguanosine + Triphosphate (R01856, EC 3.1.5.1). Catalysed by dGTPase: dgt (Mal65_12440).
- Deoxyguanosine <=> dGMP. dGMP + H2O <=> Deoxyguanosine + Orthophosphate (R01968, EC 3.1.3.5). Catalysed by 5'/3'-nucleotidase: surE.
- Deoxyguanosine <=> Guanine. Deoxyguanosine + Orthophosphate <=> Guanine + 2-Deoxy-D-ribose 1-phosphate (R01969, EC 2.4.2.1). Catalysed by purine-nucleoside phosphorylase: punA_1, punA_2.
- Dihydrofolate <=> Folate. Dihydrofolate + NAD+ <=> Folate + NADH + H+ (R02235, EC 1.5.1.3). Catalysed by dihydrofolate reductase: dhfrIII.
- Folate <=> Tetrahydrofolate. Tetrahydrofolate + 2 NAD+ <=> Folate + 2 NADH + 2 H+ (R00937, EC 1.5.1.3). Catalysed by dihydrofolate reductase: dhfrIII.
- Tetrahydrofolate <=> 10-Formyltetrahydrofolate. 10-Formyltetrahydrofolate + H2O <=> Formate + Tetrahydrofolate (R00944, EC 3.5.1.10). Catalysed by formyltetrahydrofolate deformylase: purU (Mal65_08430).
- Folinic acid <=> 5,10-Methenyltetrahydrofolate. ATP + Folinic acid + H+ <=> ADP + Orthophosphate + 5,10-Methenyltetrahydrofolate (R02301, EC 6.3.3.2). Catalysed by 5-formyltetrahydrofolate cyclo-ligase: Mal65_19520.
- Tetrahydrofolate <=> 10-Formyltetrahydrofolate. L-Methionyl-tRNA + 10-Formyltetrahydrofolate <=> Tetrahydrofolate + N-Formylmethionyl-tRNA (R03940, EC 2.1.2.9). Catalysed by methionyl-tRNA formyltransferase: fmt (Mal65_26540).
- Tetrahydrofolate <=> 5,10-Methenyltetrahydrofolate. 5'-Phosphoribosylglycinamide + 5,10-Methenyltetrahydrofolate + H2O <=> 5'-Phosphoribosyl-N-formylglycinamide + Tetrahydrofolate (R04326, EC 2.1.2.2). Catalysed by phosphoribosylglycinamide formyltransferase 1: purN.
- Folate <=> Tetrahydrofolate. Tetrahydrofolate + 2 NADP+ <=> Folate + 2 NADPH + 2 H+ (R00940, EC 1.5.1.3). Catalysed by dihydrofolate reductase: dhfrIII.
- Dihydrofolate <=> Folate. Dihydrofolate + NADP+ <=> Folate + NADPH + H+ (R02236, EC 1.5.1.3). Catalysed by dihydrofolate reductase: dhfrIII.
- L-Methionine <=> Methanethiol. O-Acetyl-L-homoserine + Methanethiol <=> L-Methionine + Acetate (R00651, EC 2.5.1.49). Catalysed by O-acetylhomoserine (thiol)-lyase: mdeA (Mal65_49230).
- Adenosine <=> Adenine. Adenosine + Orthophosphate <=> Adenine + alpha-D-Ribose 1-phosphate (R01561, EC 2.4.2.1). Catalysed by purine-nucleoside phosphorylase: punA_1, punA_2.
- AMP <=> Adenine. AMP + Diphosphate <=> Adenine + 5-Phospho-alpha-D-ribose 1-diphosphate (R00190, EC 2.4.2.7). Catalysed by adenine phosphoribosyltransferase: apt (Mal65_35930).
- ATP <=> 3',5'-Cyclic AMP. ATP <=> 3',5'-Cyclic AMP + Diphosphate (R00089, EC 4.6.1.1). Catalysed by adenylate cyclase: cyaA_2; adenylate cyclase, class 2: Mal65_53520.
- dATP <=> dADP. dATP + Pyruvate <=> dADP + Phosphoenolpyruvate (R01138, EC 2.7.1.40). Catalysed by pyruvate kinase: pyk_1, pyk_2.
- dADP <=> dAMP. ATP + dAMP <=> ADP + dADP (R01547, EC 2.7.4.3). Catalysed by adenylate kinase: adk_1, adk_2.
- dAMP <=> Deoxyadenosine. dAMP + H2O <=> Deoxyadenosine + Orthophosphate (R02088, EC 3.1.3.5). Catalysed by 5'/3'-nucleotidase: surE.
- Deoxyadenosine <=> Adenine. Deoxyadenosine + Orthophosphate <=> Adenine + 2-Deoxy-D-ribose 1-phosphate (R02557, EC 2.4.2.1). Catalysed by purine-nucleoside phosphorylase: punA_1, punA_2.
- Cob(I)yrinate a,c diamide <=> Adenosyl cobyrinate a,c diamide. Cob(I)yrinate a,c diamide + ATP <=> Adenosyl cobyrinate a,c diamide + Triphosphate (R05220, EC 2.5.1.17). Catalysed by cob(I)alamin adenosyltransferase: yvqK.
- 1-(5'-Phosphoribosyl)-5-amino-4-imidazolecarboxamide <=> 5-Amino-4-imidazolecarboxyamide. 1-(5'-Phosphoribosyl)-5-amino-4-imidazolecarboxamide + Diphosphate <=> 5-Amino-4-imidazolecarboxyamide + 5-Phospho-alpha-D-ribose 1-diphosphate (R04378, EC 2.4.2.7). Catalysed by adenine phosphoribosyltransferase: apt.
- Hypoxanthine <=> Deoxyinosine. Deoxyinosine + Orthophosphate <=> Hypoxanthine + 2-Deoxy-D-ribose 1-phosphate (R02748, EC 2.4.2.1). Catalysed by purine-nucleoside phosphorylase: punA_1, punA_2.
- IMP <=> Hypoxanthine. IMP + Diphosphate <=> Hypoxanthine + 5-Phospho-alpha-D-ribose 1-diphosphate (R01132, EC 2.4.2.8). Catalysed by hypoxanthine phosphoribosyltransferase: hpt.
- Dimethylallyl diphosphate <=> tRNA containing 6-isopentenyladenosine. Dimethylallyl diphosphate + tRNA adenine <=> Diphosphate + tRNA containing 6-isopentenyladenosine (R01122, EC 2.5.1.75). Catalysed by tRNA dimethylallyltransferase: miaA (Mal65_18040).
- alpha-D-Glucose <=> D-Fructose (R00878, EC 5.3.1.5). Catalysed by xylose isomerase: xylA (Mal65_18560).
- D-Fructose <=> D-Fructose 6-phosphate. ATP + D-Fructose <=> ADP + D-Fructose 6-phosphate (R00760, EC 2.7.1.4). Catalysed by fructokinase: iolC_1 (Mal65_39100).
- D-Fructose 1-phosphate <=> Glycerone phosphate. D-Fructose 1-phosphate <=> Glycerone phosphate + D-Glyceraldehyde (R02568, EC 4.1.2.13). Catalysed by fructose-bisphosphate aldolase, class II: fda.
- alpha-D-Glucose <=> beta-D-Glucose (R01602, EC 5.1.3.3). Catalysed by aldose 1-epimerase: mro_1, mro_2, mro_3, mro_4, mro_5.
- beta-D-Glucose <=> beta-D-Glucose 6-phosphate. ATP + beta-D-Glucose <=> ADP + beta-D-Glucose 6-phosphate (R01600, EC 2.7.1.2). Catalysed by glucokinase: glcK_1, glcK_2, glcK_3, glcK_4.
- CTP <=> CMP. CTP + H2O <=> CMP + Diphosphate (R00515, EC 3.6.1.-). Catalysed by nucleoside triphosphate pyrophosphatase: yhdE (Mal65_28030).
- CMP <=> Cytidine. CMP + H2O <=> Cytidine + Orthophosphate (R00511, EC 3.1.3.5). Catalysed by 5'/3'-nucleotidase: surE.
- Cytidine <=> Uridine. Cytidine + H2O <=> Uridine + Ammonia (R01878, EC 3.5.4.5). Catalysed by cytidine deaminase: cdd (Mal65_35150).
- Uracil <=> Cytosine. Cytosine + H2O <=> Uracil + Ammonia (R00974, EC 3.5.4.1). Catalysed by cytosine/creatinine deaminase: tadA_1 (Mal65_02800).
- Cytidine <=> Cytosine. Cytidine + Orthophosphate <=> Cytosine + alpha-D-Ribose 1-phosphate (R02296, EC 2.4.2.2). Catalysed by pyrimidine-nucleoside phosphorylase: pdp.
- CDP <=> CMP. ATP + CMP <=> ADP + CDP (R00512, EC 2.7.4.25). Catalysed by CMP/dCMP kinase: cmk (Mal65_28930).
- dCTP <=> dUTP. dCTP + H2O <=> dUTP + Ammonia (R02325, EC 3.5.4.13). Catalysed by dCTP deaminase: Mal65_33850.
- dUDP <=> dUMP. ATP + dUMP <=> ADP + dUDP (R02098, EC 2.7.4.9). Catalysed by dTMP kinase: tmk.
- Glutaconyl-1-CoA <=> Crotonoyl-CoA. Glutaconyl-1-CoA <=> Crotonoyl-CoA + CO2 (R03028, EC 1.3.8.6, 7.2.4.5). Catalysed by carboxybiotin decarboxylase: gcdB.
- L-Serine <=> 5,10-Methylenetetrahydromethanopterin. L-Serine + 5,6,7,8-Tetrahydromethanopterin <=> 5,10-Methylenetetrahydromethanopterin + Glycine + H2O (R09099, EC 2.1.2.1). Catalysed by glycine hydroxymethyltransferase: glyA.
- Uroporphyrinogen I <=> Coproporphyrinogen I. Uroporphyrinogen I <=> Coproporphyrinogen I + 4 CO2 (R04972, EC 4.1.1.37). Catalysed by uroporphyrinogen decarboxylase: hemE_2, hemE_3.
- Protoporphyrin <=> Magnesium protoporphyrin. ATP + Protoporphyrin + Magnesium cation + H2O <=> ADP + Orthophosphate + Magnesium protoporphyrin + 2 H+ (R03877, EC 6.6.1.1). Catalysed by magnesium chelatase subunit I: bchI (Mal65_49830).
- Heme <=> Heme O. Heme + H2O + trans,trans-Farnesyl diphosphate <=> Heme O + Diphosphate (R07411, EC 2.5.1.141). Catalysed by heme o synthase: ctaB2 (Mal65_49090).
- Heme O <=> Heme A. Heme O + H2O + 2 Acceptor <=> Heme A + 2 Reduced acceptor (R07412, EC 1.17.99.9). Catalysed by heme a synthase: ctaA (Mal65_49100).
- Hydroxyproline <=> L-1-Pyrroline-3-hydroxy-5-carboxylate. Hydroxyproline + NAD+ <=> L-1-Pyrroline-3-hydroxy-5-carboxylate + NADH + H+ (R03291, EC 1.5.1.2). Catalysed by pyrroline-5-carboxylate reductase: proC.
- Hydroxyproline <=> L-1-Pyrroline-3-hydroxy-5-carboxylate. Hydroxyproline + NADP+ <=> L-1-Pyrroline-3-hydroxy-5-carboxylate + NADPH + H+ (R03293, EC 1.5.1.2). Catalysed by pyrroline-5-carboxylate reductase: proC.
- alpha-D-Ribose 1-phosphate <=> D-Ribose 5-phosphate (R01057, EC 5.4.2.2). Catalysed by phosphoglucomutase: pgcA.
- UMP <=> UTP. UTP + H2O <=> UMP + Diphosphate (R00662, EC 3.6.1.-). Catalysed by nucleoside triphosphate pyrophosphatase: yhdE.
- UMP <=> Uridine. UMP + H2O <=> Uridine + Orthophosphate (R00963, EC 3.1.3.5). Catalysed by 5'/3'-nucleotidase: surE.
- UMP <=> Uracil. UMP + Diphosphate <=> Uracil + 5-Phospho-alpha-D-ribose 1-diphosphate (R00966, EC 2.4.2.9). Catalysed by uracil phosphoribosyltransferase: upp (Mal65_34340).
- Thiamin diphosphate <=> Thiamin monophosphate. Thiamin diphosphate + H2O <=> Thiamin monophosphate + Orthophosphate (R00615, EC 3.6.1.-). Catalysed by ribosome biogenesis GTPase / thiamine phosphate phosphatase: rsgA.
- Thiamin diphosphate <=> Thiamin triphosphate. Thiamin diphosphate + ADP <=> Thiamin triphosphate + AMP (R11319, EC 2.7.4.3). Catalysed by adenylate kinase: adk_1, adk_2.
- Inositol 1-phosphate <=> myo-Inositol. Inositol 1-phosphate + H2O <=> myo-Inositol + Orthophosphate (R01185, EC 3.1.3.25). Catalysed by myo-inositol-1(or 4)-monophosphatase: suhB_1, suhB_2.
- myo-Inositol <=> 2,4,6/3,5-Pentahydroxycyclohexanone. myo-Inositol + NAD+ <=> 2,4,6/3,5-Pentahydroxycyclohexanone + NADH + H+ (R01183, EC 1.1.1.18). Catalysed by myo-inositol 2-dehydrogenase / D-chiro-inositol 1-dehydrogenase: idhA_1 (Mal65_49000).
- D-Tagaturonate <=> D-Fructuronate (R11624, EC 5.1.2.7). Catalysed by tagaturonate epimerase: Mal65_07610.
- Menaquinone <=> Menaquinol. Menaquinone + H+ + NADH <=> Menaquinol + NAD+ (R02964, EC 1.6.5.2). Catalysed by NAD(P)H dehydrogenase (quinone): qorB_1 (Mal65_15370), qorB_2 (Mal65_31510).
- 2-Polyprenyl-6-methoxy-1,4-benzoquinone <=> 2-Polyprenyl-3-methyl-6-methoxy-1,4-benzoquinone. 2-Polyprenyl-6-methoxy-1,4-benzoquinone + S-Adenosyl-L-methionine <=> 2-Polyprenyl-3-methyl-6-methoxy-1,4-benzoquinone + S-Adenosyl-L-homocysteine (R08774). Catalysed by demethylmenaquinone methyltransferase / 2-methoxy-6-polyprenyl-1,4-benzoquinol methylase: ubiE_3.
- Links Ubiquinol and Ubiquinone. 2 Ubiquinol + Oxygen + 4 H+ <=> 2 Ubiquinone + 2 H2O + 4 H+ (R11325, EC 7.1.1.7). Catalysed by cytochrome bd ubiquinol oxidase subunit I: cydA (Mal65_21260); cytochrome bd ubiquinol oxidase subunit II: cydB (Mal65_21250).
- meso-2,6-Diaminoheptanedioate <=> UDP-N-acetylmuramoyl-L-alanyl-gamma-D-glutamyl-meso-2,6-diaminopimelate. ATP + UDP-N-acetylmuramoyl-L-alanyl-D-glutamate + meso-2,6-Diaminoheptanedioate <=> ADP + Orthophosphate + UDP-N-acetylmuramoyl-L-alanyl-gamma-D-glutamyl-meso-2,6-diaminopimelate (R02788, EC 6.3.2.13). Catalysed by UDP-N-acetylmuramoyl-L-alanyl-D-glutamate--2,6-diaminopimelate ligase: Mal65_39660.
- Sucrose <=> D-Glucose + D-Fructose. Sucrose + H2O <=> D-Fructose + D-Glucose (R00801, EC 3.2.1.20). Catalysed by alpha-glucosidase: Mal65_22150, Mal65_31460.
- Sucrose <=> D-Fructose. Sucrose + Amylose <=> D-Fructose + Amylose (R01823, EC 2.4.1.4). Catalysed by amylosucrase: ams (Mal65_31250).
- Cellobiose <=> D-Glucose. Cellobiose + H2O <=> 2 D-Glucose (R00306, EC 3.2.1.21). Catalysed by beta-glucosidase: bglX.
- Cellodextrin <=> Cellobiose. Cellodextrin + (n-2) H2O <=> (n-2) D-Glucose + Cellobiose (R02887, EC 3.2.1.21). Catalysed by beta-glucosidase: bglX.
- beta-D-Glucoside <=> D-Glucose. beta-D-Glucoside + H2O <=> D-Glucose + ROH (R03527, EC 3.2.1.21). Catalysed by beta-glucosidase: bglX.
- D-Glucuronolactone <=> D-Glucarate. D-Glucuronolactone + NAD+ + 2 H2O <=> D-Glucarate + NADH + H+ (R02957, EC 1.2.1.3). Catalysed by aldehyde dehydrogenase (NAD+): puuC, feaB.
- L-Xylulose <=> L-Xylulose 1-phosphate. ATP + L-Xylulose <=> ADP + L-Xylulose 1-phosphate (R01902, EC 2.7.1.5). Catalysed by rhamnulokinase: rhaB (Mal65_23040).
- L-Arabinose <=> L-Ribulose (R01761, EC 5.3.1.4). Catalysed by L-arabinose isomerase: araA (Mal65_04570).
- O-Succinyl-L-homoserine <=> 2-Oxobutanoate. O-Succinyl-L-homoserine + H2O <=> 2-Oxobutanoate + Succinate + Ammonia (R00999, EC 2.5.1.48). Catalysed by cystathionine gamma-synthase: metB, metC.
- O-Succinyl-L-homoserine <=> L-Homocysteine. O-Succinyl-L-homoserine + Hydrogen sulfide <=> L-Homocysteine + Succinate (R01288, EC 2.5.1.48). Catalysed by cystathionine gamma-synthase: metB, metC.
- Indole-3-acetaldehyde <=> Indole-3-acetate. Indole-3-acetaldehyde + NAD+ + H2O <=> Indole-3-acetate + NADH + H+ (R02678, EC 1.2.1.3). Catalysed by aldehyde dehydrogenase (NAD+): puuC, feaB.
- 3-Hydroxyanthranilate <=> Cinnavalininate. 2 3-Hydroxyanthranilate + 4 Oxygen <=> Cinnavalininate + 2 Superoxide + 2 Hydrogen peroxide + 2 H+ (R02670, EC 1.11.1.21, 1.11.1.6). Catalysed by catalase: cat (Mal65_18450); catalase-peroxidase: katG.
- Nicotinate D-ribonucleotide <=> Nicotinate D-ribonucleoside. Nicotinate D-ribonucleotide + H2O <=> Nicotinate D-ribonucleoside + Orthophosphate (R03346, EC 3.1.3.5). Catalysed by 5'/3'-nucleotidase: surE.
- Nicotinate D-ribonucleoside <=> Nicotinate. Nicotinate D-ribonucleoside + Orthophosphate <=> Nicotinate + alpha-D-Ribose 1-phosphate + H+ (R02295, EC 2.4.2.1). Catalysed by purine-nucleoside phosphorylase: punA_1, punA_2.
- NAD+ <=> NADP+. ATP + NAD+ <=> ADP + NADP+ (R00104, EC 2.7.1.23). Catalysed by NAD+ kinase: ppnK (Mal65_29030).
- NAD+ <=> NADP+. NADPH + NAD+ <=> NADP+ + NADH (R00112, EC 1.6.1.1). Catalysed by NAD(P) transhydrogenase: sthA (Mal65_13030).
- NAD+ <=> Nicotinamide. NAD+ + Histone N6-acetyl-L-lysine + H2O <=> Nicotinamide + Histone-L-lysine + O-Acetyl-ADP-ribose + H+ (R10633, EC 2.3.1.286). Catalysed by NAD-dependent protein deacetylase/lipoamidase: cobB (Mal65_34730).
- NAD+ <=> Nicotinamide. NAD+ + Protein N6-acetyl-L-lysine + H2O <=> Nicotinamide + Protein lysine + O-Acetyl-ADP-ribose + H+ (R10634, EC 2.3.1.286). Catalysed by NAD-dependent protein deacetylase/lipoamidase: cobB.
- dGDP <=> dGTP. dGTP + Pyruvate <=> dGDP + Phosphoenolpyruvate (R01858, EC 2.7.1.40). Catalysed by pyruvate kinase: pyk_1, pyk_2.
- dGDP <=> dGMP. ATP + dGMP <=> ADP + dGDP (R02090, EC 2.7.4.8). Catalysed by guanylate kinase: gmk.
- dCDP <=> dCMP. ATP + dCMP <=> ADP + dCDP (R01665, EC 2.7.4.25). Catalysed by CMP/dCMP kinase: cmk.
- 1,4-beta-D-Mannan <=> D-Mannose. 1,4-beta-D-Mannan + (n-1) H2O <=> n D-Mannose (R01332, EC 3.2.1.78). Catalysed by mannan endo-1,4-beta-mannosidase: manA_1 (Mal65_11900), manA_2 (Mal65_15750).
- L-Alanine <=> Pyruvate. L-Alanine + NAD+ + H2O <=> Pyruvate + Ammonia + NADH + H+ (R00396, EC 1.4.1.1). Catalysed by alanine dehydrogenase: ald (Mal65_45940).
- Formylmethanofuran <=> Formate. Formylmethanofuran + H2O <=> Formate + Methanofuran (R08060, EC 1.2.7.12). Catalysed by formylmethanofuran dehydrogenase subunit A: fhcA; formylmethanofuran dehydrogenase subunit C: fhcC.
- 5,10-Methenyltetrahydromethanopterin <=> 5,10-Methylenetetrahydromethanopterin. 5,10-Methylenetetrahydromethanopterin + NADP+ <=> 5,10-Methenyltetrahydromethanopterin + NADPH (R08059, EC 1.5.1.-). Catalysed by methylenetetrahydrofolate/methylenetetrahydromethanopterin dehydrogenase (NADP+): mtdA.
- Indole <=> L-Tryptophan. L-Serine + Indole <=> L-Tryptophan + H2O (R00674, EC 4.2.1.20). Catalysed by tryptophan synthase alpha chain: trpA; tryptophan synthase beta chain: trpB_2; tryptophan synthase beta chain: trpB_1.
- Pyridoxal phosphate <=> Pyridoxamine phosphate. Pyridoxamine phosphate + H2O + Oxygen <=> Pyridoxal phosphate + Ammonia + Hydrogen peroxide (R00277, EC 1.4.3.5). Catalysed by pyridoxamine 5'-phosphate oxidase: Mal65_27400, pdxH.
- D-Gluconic acid <=> D-Glucono-1,5-lactone. D-Glucono-1,5-lactone + H2O <=> D-Gluconic acid (R01519, EC 3.1.1.17). Catalysed by gluconolactonase: gnl_1, gnl_2.
- D-Glucono-1,5-lactone <=> beta-D-Glucose. beta-D-Glucose + NAD+ <=> D-Glucono-1,5-lactone + NADH + H+ (R01520, EC 1.1.1.47). Catalysed by glucose 1-dehydrogenase: gno_1 (Mal65_33470).
- D-Glucono-1,5-lactone <=> beta-D-Glucose. beta-D-Glucose + NADP+ <=> D-Glucono-1,5-lactone + NADPH + H+ (R01521, EC 1.1.1.47). Catalysed by glucose 1-dehydrogenase: gno_1.
- 2-Dehydro-3-deoxy-D-gluconate <=> (4S)-4,6-Dihydroxy-2,5-dioxohexanoate. 2-Dehydro-3-deoxy-D-gluconate + NAD+ <=> (4S)-4,6-Dihydroxy-2,5-dioxohexanoate + NADH + H+ (R01542, EC 1.1.1.127). Catalysed by 2-dehydro-3-deoxy-D-gluconate 5-dehydrogenase: kduD (Mal65_53130).
- O-Phospho-L-serine <=> L-Cysteine. O-Phospho-L-serine + Hydrogen sulfide <=> L-Cysteine + Orthophosphate (R07274, EC 2.5.1.47). Catalysed by cysteine synthase: cysK1.
- Thymine <=> Thymidine. Thymidine + Orthophosphate <=> Thymine + 2-Deoxy-D-ribose 1-phosphate (R01570, EC 2.4.2.2). Catalysed by pyrimidine-nucleoside phosphorylase: pdp.
- Thymidine <=> dTMP. ATP + Thymidine <=> ADP + dTMP (R01567, EC 2.7.1.21). Catalysed by thymidine kinase: tdk (Mal65_47070).
- dTTP <=> dTMP. dTTP + H2O <=> dTMP + Diphosphate (R11323, EC 3.6.1.-). Catalysed by nucleoside triphosphate pyrophosphatase: yhdE.
- Thymidine <=> dTMP. dTMP + H2O <=> Thymidine + Orthophosphate (R01569, EC 3.1.3.5). Catalysed by 5'/3'-nucleotidase: surE.
- 7,8-Diaminononanoate <=> 8-Amino-7-(carboxyamino)nonanoate. 7,8-Diaminononanoate + CO2 <=> 8-Amino-7-(carboxyamino)nonanoate (R12933, EC 6.3.3.3). Catalysed by dethiobiotin synthetase: bioD1.
- Biotin <=> Biotinyl-5'-AMP. ATP + Biotin <=> Diphosphate + Biotinyl-5'-AMP (R01074, EC 6.3.4.15). Catalysed by BirA family transcriptional regulator, biotin operon repressor / biotin---[acetyl-CoA-carboxylase] ligase: birA (Mal65_12990).
- Biotinyl-5'-AMP <=> Holo-[carboxylase]. Biotinyl-5'-AMP + Apo-[carboxylase] <=> AMP + Holo-[carboxylase] (R05145, EC 6.3.4.15). Catalysed by BirA family transcriptional regulator, biotin operon repressor / biotin---[acetyl-CoA-carboxylase] ligase: birA.
- HCO3- <=> CO2. HCO3- + H+ <=> CO2 + H2O (R10092, EC 4.2.1.1). Catalysed by carbonic anhydrase: cynT_1 (Mal65_48350), cynT_2 (Mal65_49700); carbonic anhydrase: dapH_1 (Mal65_25560).
- Maltose <=> D-Glucose. Maltose + H2O <=> 2 D-Glucose (R00028, EC 3.2.1.20). Catalysed by alpha-glucosidase: Mal65_22150, Mal65_31460.
- Maltose <=> D-Glucose. Amylose + n D-Glucose <=> n Maltose (R05196, EC 2.4.1.25). Catalysed by 4-alpha-glucanotransferase: amyA.
- 7,8-Dihydrobiopterin <=> Biopterin. 7,8-Dihydrobiopterin + NADP+ <=> Biopterin + NADPH + H+ (R12644, EC 1.5.1.33). Catalysed by pteridine reductase: gdhIV (Mal65_09660).
- Tetrahydrobiopterin <=> Biopterin. Tetrahydrobiopterin + 2 NADP+ <=> Biopterin + 2 NADPH + 2 H+ (R01812, EC 1.5.1.33). Catalysed by pteridine reductase: gdhIV.
- 4a-Hydroxytetrahydrobiopterin <=> Dihydrobiopterin. 4a-Hydroxytetrahydrobiopterin <=> Dihydrobiopterin + H2O (R04734, EC 4.2.1.96). Catalysed by 4a-hydroxytetrahydrobiopterin dehydratase: Mal65_08820.
- Tetrahydrobiopterin <=> 7,8-Dihydrobiopterin. Tetrahydrobiopterin + NADP+ <=> 7,8-Dihydrobiopterin + NADPH + H+ (R11765, EC 1.5.1.3, 1.5.1.33). Catalysed by dihydrofolate reductase: dhfrIII; pteridine reductase: gdhIV.
- Naringenin 7-O-beta-D-glucoside <=> Naringin. Naringin + H2O <=> Naringenin 7-O-beta-D-glucoside + beta-L-Rhamnose (R13064, EC 3.2.1.40). Catalysed by alpha-L-rhamnosidase: Mal65_00610, xynZ_3.
- Naringenin <=> Naringenin 7-O-beta-D-glucoside. Naringenin 7-O-beta-D-glucoside + H2O <=> Naringenin + beta-D-Glucose (R13081, EC 3.2.1.21). Catalysed by beta-glucosidase: bglX.
- (S)-4-Hydroxymandelonitrile <=> Dhurrin. Dhurrin + H2O <=> (S)-4-Hydroxymandelonitrile + beta-D-Glucose (R10035, EC 3.2.1.21). Catalysed by beta-glucosidase: bglX.
- 3-Dehydrosphinganine <=> Oxidized ceramide. 3-Dehydrosphinganine + Acyl-CoA <=> Oxidized ceramide + CoA (R13552, EC 2.3.1.-). Catalysed by bacterial ceramide synthase: Mal65_41250.
- Galactosylceramide <=> GM4. Galactosylceramide + N-Acetylneuraminate <=> GM4 + H2O (R04018, EC 3.2.1.18). Catalysed by sialidase-1: nedA (Mal65_18870).
- Galactosylceramide <=> Sulfatide. Sulfatide + H2O <=> Galactosylceramide + Sulfate (R04856, EC 3.1.6.1). Catalysed by arylsulfatase: atsA_40 (Mal65_22220), atsA_45 (Mal65_27010), betC_22 (Mal65_27460), atsA_85 (Mal65_51900), Mal65_52760.
- Reduced FMN <=> Prenylated FMNH2. Dimethylallyl phosphate + Reduced FMN <=> Prenylated FMNH2 + Orthophosphate (R11225, EC 2.5.1.129). Catalysed by flavin prenyltransferase: Mal65_42770.
- L-Ribulose 5-phosphate <=> L-Ribulose. ATP + L-Ribulose <=> ADP + L-Ribulose 5-phosphate (R02439, EC 2.7.1.16). Catalysed by L-ribulokinase: araB.
- 5,6,7,8-Tetrahydromethanopterin + Formaldehyde <=> 5,10-Methylenetetrahydromethanopterin. 5,6,7,8-Tetrahydromethanopterin + Formaldehyde <=> 5,10-Methylenetetrahydromethanopterin + H2O (R08058, EC 4.2.1.147). Catalysed by 5,6,7,8-tetrahydromethanopterin hydro-lyase: fae (Mal65_19260).
- Methylamine <=> N-Methyl-L-glutamate. Methylamine + L-Glutamate <=> Ammonia + N-Methyl-L-glutamate (R01586, EC 2.1.1.21). Catalysed by methylamine---glutamate N-methyltransferase subunit B: Mal65_03740.
- D-Galactaro-1,4-lactone <=> 5-Dehydro-4-deoxy-D-glucarate (R10847, EC 5.5.1.27). Catalysed by D-galactarolactone cycloisomerase: yitF (Mal65_15810), dgoD (Mal65_52300).
- Sarcosine <=> Betaine. 2 S-Adenosyl-L-methionine + Sarcosine <=> 2 S-Adenosyl-L-homocysteine + Betaine (R10061, EC 2.1.1.157). Catalysed by sarcosine/dimethylglycine N-methyltransferase: Mal65_48970.
- 5-Oxoproline <=> L-Glutamate. ATP + 5-Oxoproline + 2 H2O <=> ADP + Orthophosphate + L-Glutamate (R00251, EC 3.5.2.9). Catalysed by 5-oxoprolinase (ATP-hydrolysing): apc3 (Mal65_00070).
